Metabolic pathways - Mycobacterium tuberculosis EAI5 (part 4 of 8)
KEGG pathway mtx01100
Organism: Mycobacterium tuberculosis EAI5 (Prokaryotes > Bacteria > Actinomycetota > Mycobacterium)
Genes are placed on KEGG's reference pathway by orthology. The organism may not use every step.

## Propanoyl-CoA metabolism, propanoyl-CoA => succinyl-CoA (module M00741, complete in this genome)
(3) (R)-Methylmalonyl-CoA <=> Succinyl-CoA (R00833, EC 5.4.99.2). Catalysed by methylmalonyl-CoA mutase: M943_07825, M943_07830.

## Dissimilatory nitrate reduction, nitrate => ammonia (module M00530, complete in this genome)
(1) Nitrate <=> Nitrite. Nitrite + Acceptor + H2O <=> Nitrate + Reduced acceptor (R00798, EC 1.7.99.-). Catalysed by nitrate reductase / nitrite oxidoreductase, alpha subunit: narZ (M943_06100); nitrate reductase / nitrite oxidoreductase, beta subunit: narY (M943_06105); nitrate reductase gamma subunit: M943_06115. Alternatively: Nitrate + Hydroquinone <=> Nitrite + Quinone + H2O (R09497, EC 1.7.5.1). Catalysed by nitrate reductase / nitrite oxidoreductase, alpha subunit: narZ; nitrate reductase / nitrite oxidoreductase, beta subunit: narY; nitrate reductase gamma subunit: M943_06115.
(2) Nitrite <=> Ammonia. Ammonia + 3 NAD+ + 2 H2O <=> Nitrite + 3 NADH + 3 H+ (R00787, EC 1.7.1.15). Catalysed by nitrite reductase (NADH) large subunit: M943_01340; nitrite reductase (NADH) small subunit: M943_01345.

## Pyruvate oxidation, pyruvate => acetyl-CoA (module M00307, complete in this genome)
(1) Pyruvate + Thiamin diphosphate => 2-(alpha-Hydroxyethyl)thiamine diphosphate. Pyruvate + Thiamin diphosphate <=> 2-(alpha-Hydroxyethyl)thiamine diphosphate + CO2 (R00014, EC 1.2.4.1, 2.2.1.6). Catalysed by pyruvate dehydrogenase E1 component: M943_11610; acetolactate synthase I/II/III large subunit: M943_15490, M943_17860, M943_18045; acetolactate synthase I/III small subunit: M943_15485.
(2) 2-(alpha-Hydroxyethyl)thiamine diphosphate + Enzyme N6-(lipoyl)lysine <=> [Dihydrolipoyllysine-residue acetyltransferase] S-acetyldihydrolipoyllysine + Thiamin diphosphate (R03270, EC 1.2.4.1). Catalysed by pyruvate dehydrogenase E1 component: M943_11610.
(3) [Dihydrolipoyllysine-residue acetyltransferase] S-acetyldihydrolipoyllysine => Acetyl-CoA + Enzyme N6-(dihydrolipoyl)lysine. Acetyl-CoA + Enzyme N6-(dihydrolipoyl)lysine <=> CoA + [Dihydrolipoyllysine-residue acetyltransferase] S-acetyldihydrolipoyllysine (R02569, EC 2.3.1.12). Catalysed by pyruvate dehydrogenase E2 component (dihydrolipoyllysine-residue acetyltransferase): M943_11460.
  Alternative to steps 1-3: Pyruvate <=> Acetyl-CoA. Pyruvate + CoA + NAD+ <=> Acetyl-CoA + CO2 + NADH + H+ (R00209, EC 1.2.1.104). Catalysed by pyruvate dehydrogenase E1 component: M943_11610; dihydrolipoyl dehydrogenase: M943_02395; pyruvate dehydrogenase E2 component (dihydrolipoyllysine-residue acetyltransferase): M943_11460. Alternatively: 2 Reduced ferredoxin + Acetyl-CoA + CO2 + 2 H+ <=> 2 Oxidized ferredoxin + Pyruvate + CoA (R01196, EC 1.2.7.11). Catalysed by 2-oxoglutarate/2-oxoacid ferredoxin oxidoreductase subunit alpha: M943_12680; 2-oxoglutarate/2-oxoacid ferredoxin oxidoreductase subunit beta: M943_12675.
(4) Enzyme N6-(dihydrolipoyl)lysine <=> Enzyme N6-(lipoyl)lysine. Reaction R07618 (M943_02395), as in step 6 of module M00009.

## Phosphatidylethanolamine (PE) biosynthesis, PA => PS => PE (module M00093, complete in this genome)
(1) Phosphatidate <=> CDP-diacylglycerol. CTP + Phosphatidate <=> Diphosphate + CDP-diacylglycerol (R01799, EC 2.7.7.41). Catalysed by phosphatidate cytidylyltransferase: M943_14865.
(2) CDP-diacylglycerol <=> Phosphatidylserine. CDP-diacylglycerol + L-Serine <=> CMP + Phosphatidylserine (R01800, EC 2.7.8.8). Catalysed by CDP-diacylglycerol---serine O-phosphatidyltransferase: M943_02265.
(3) Phosphatidylserine <=> Phosphatidylethanolamine. Phosphatidylserine <=> Phosphatidylethanolamine + CO2 (R02055, EC 4.1.1.65). Catalysed by phosphatidylserine decarboxylase: M943_02270.

## GDP-Man biosynthesis, Fru-6P => GDP-Man (module M01000, complete in this genome)
(1) D-Fructose 6-phosphate <=> D-Mannose 6-phosphate. D-Mannose 6-phosphate <=> D-Fructose 6-phosphate (R00772, EC 5.3.1.8). Catalysed by mannose-6-phosphate isomerase: M943_16815.
(2) D-Mannose 6-phosphate <=> D-Mannose 1-phosphate (R01818, EC 5.4.2.8). Catalysed by phosphomannomutase: manB (M943_16825), M943_17090.
(3) D-Mannose 1-phosphate <=> GDP-mannose. GTP + D-Mannose 1-phosphate <=> Diphosphate + GDP-mannose (R00885, EC 2.7.7.13). Catalysed by mannose-1-phosphate guanylyltransferase: M943_16870.

## GDP-D-Rha biosynthesis, GDP-Man => GDP-D-Rha (module M01018, complete in this genome)
(1) GDP-mannose <=> GDP-4-dehydro-6-deoxy-D-mannose. GDP-mannose <=> GDP-4-dehydro-6-deoxy-D-mannose + H2O (R00888, EC 4.2.1.47). Catalysed by GDPmannose 4,6-dehydratase: M943_07915.
(2) GDP-4-dehydro-6-deoxy-D-mannose <=> GDP-6-deoxy-D-mannose. GDP-6-deoxy-D-mannose + NAD+ <=> GDP-4-dehydro-6-deoxy-D-mannose + NADH + H+ (R03397, EC 1.1.1.281). Catalysed by GDP-4-dehydro-6-deoxy-D-mannose reductase: M943_00620. Alternatively: GDP-6-deoxy-D-mannose + NADP+ <=> GDP-4-dehydro-6-deoxy-D-mannose + NADPH + H+ (R03399, EC 1.1.1.281). Catalysed by GDP-4-dehydro-6-deoxy-D-mannose reductase: M943_00620.

## Cysteine biosynthesis, serine => cysteine (module M00021, complete in this genome)
(1) L-Serine <=> O-Acetyl-L-serine. L-Serine + Acetyl-CoA <=> O-Acetyl-L-serine + CoA (R00586, EC 2.3.1.30). Catalysed by serine O-acetyltransferase: M943_12070.
(2) O-Acetyl-L-serine + Hydrogen sulfide <=> L-Cysteine. O-Acetyl-L-serine + Hydrogen sulfide <=> L-Cysteine + Acetate (R00897, EC 2.5.1.47). Catalysed by cysteine synthase: M943_12065, M943_18920.

## UDP-Gal biosynthesis, Gal => UDP-Gal (module M00554, complete in this genome)
(1) alpha-D-Galactose <=> alpha-D-Galactose 1-phosphate. ATP + alpha-D-Galactose <=> ADP + alpha-D-Galactose 1-phosphate (R01092, EC 2.7.1.6). Catalysed by galactokinase: M943_03215.
(2) alpha-D-Galactose 1-phosphate <=> UDP-alpha-D-galactose. UDP-glucose + alpha-D-Galactose 1-phosphate <=> D-Glucose 1-phosphate + UDP-alpha-D-galactose (R00955, EC 2.7.7.12). Catalysed by UDPglucose--hexose-1-phosphate uridylyltransferase: M943_03210.

## Phosphate acetyltransferase-acetate kinase pathway, acetyl-CoA => acetate (module M00579, complete in this genome)
(1) Acetyl-CoA <=> Acetyl phosphate. Acetyl-CoA + Orthophosphate <=> CoA + Acetyl phosphate (R00230, EC 2.3.1.8). Catalysed by phosphate acetyltransferase: M943_02115.
(2) Acetyl phosphate <=> Acetate. ATP + Acetate <=> ADP + Acetyl phosphate (R00315, EC 2.7.2.1). Catalysed by acetate kinase: M943_02120.

## Proline degradation, proline => glutamate (module M00970, complete in this genome)
(1) L-Proline <=> (S)-1-Pyrroline-5-carboxylate. L-Proline + Quinone <=> (S)-1-Pyrroline-5-carboxylate + Hydroquinone (R01253, EC 1.5.5.2). Catalysed by proline dehydrogenase: M943_06220.
(2) (S)-1-Pyrroline-5-carboxylate <=> L-Glutamate 5-semialdehyde. L-Glutamate 5-semialdehyde <=> (S)-1-Pyrroline-5-carboxylate + H2O (R03314). Non-enzymatic.
(3) L-Glutamate 5-semialdehyde <=> L-Glutamate. L-Glutamate 5-semialdehyde + NADP+ + H2O <=> L-Glutamate + NADPH + H+ (R13148, EC 1.2.1.88). Catalysed by 1-pyrroline-5-carboxylate dehydrogenase: M943_06215.

## UDP-Galf biosynthesis, UDP-Glc => UDP-Galf (module M01004, complete in this genome)
(1) UDP-glucose <=> UDP-alpha-D-galactose (R00291, EC 5.1.3.2). Catalysed by UDP-glucose 4-epimerase: M943_02610, M943_17850, M943_18665.
(2) UDP-alpha-D-galactose <=> UDP-alpha-D-galactofuranose (R00505, EC 5.4.99.9). Catalysed by UDP-galactopyranose mutase: M943_19565.

## Tetrahydrofolate biosynthesis, GTP => THF (module M00126, partly present)
(1) GTP <=> Formamidopyrimidine nucleoside triphosphate. GTP + H2O <=> Formamidopyrimidine nucleoside triphosphate (R00428, EC 3.5.4.16). Catalysed by GTP cyclohydrolase IA: M943_18550.
(2) Formamidopyrimidine nucleoside triphosphate <=> 2,5-Diaminopyrimidine nucleoside triphosphate. Formamidopyrimidine nucleoside triphosphate + H2O <=> 2,5-Diaminopyrimidine nucleoside triphosphate + Formate (R05046, EC 3.5.4.16). Catalysed by GTP cyclohydrolase IA: M943_18550.
(3) 2,5-Diaminopyrimidine nucleoside triphosphate <=> 2,5-Diamino-6-(5'-triphosphoryl-3',4'-trihydroxy-2'-oxopentyl)-amino-4-oxopyrimidine (R05048, EC 3.5.4.16). Catalysed by GTP cyclohydrolase IA: M943_18550.
(4) 2,5-Diamino-6-(5'-triphosphoryl-3',4'-trihydroxy-2'-oxopentyl)-amino-4-oxopyrimidine <=> 7,8-Dihydroneopterin 3'-triphosphate. 7,8-Dihydroneopterin 3'-triphosphate + H2O <=> 2,5-Diamino-6-(5'-triphosphoryl-3',4'-trihydroxy-2'-oxopentyl)-amino-4-oxopyrimidine (R04639, EC 3.5.4.16). Catalysed by GTP cyclohydrolase IA: M943_18550.
(5) 7,8-Dihydroneopterin 3'-triphosphate <=> Dihydroneopterin phosphate. Reaction R04638. No gene is listed for this step.
(6) Dihydroneopterin phosphate <=> 7,8-Dihydroneopterin. Reaction R04621. No gene is listed for this step.
(7) 7,8-Dihydroneopterin <=> 6-(Hydroxymethyl)-7,8-dihydropterin. 7,8-Dihydroneopterin <=> Glycolaldehyde + 6-(Hydroxymethyl)-7,8-dihydropterin (R03504, EC 4.1.2.25). Catalysed by 7,8-dihydroneopterin aldolase/epimerase/oxygenase: M943_18540.
(8) 6-(Hydroxymethyl)-7,8-dihydropterin <=> 6-Hydroxymethyl-7,8-dihydropterin diphosphate. ATP + 6-(Hydroxymethyl)-7,8-dihydropterin <=> AMP + 6-Hydroxymethyl-7,8-dihydropterin diphosphate (R03503, EC 2.7.6.3). Catalysed by 2-amino-4-hydroxy-6-hydroxymethyldihydropteridine diphosphokinase: M943_18535.
(9) From the product of step 7: 6-(Hydroxymethyl)-7,8-dihydropterin <=> Dihydropteroate. 6-(Hydroxymethyl)-7,8-dihydropterin + 4-Aminobenzoate <=> Dihydropteroate + H2O (R03066, EC 2.5.1.15). Catalysed by dihydropteroate synthase: M943_06315, M943_18545.
(10) From the product of step 8: 6-Hydroxymethyl-7,8-dihydropterin diphosphate <=> Dihydropteroate. 6-Hydroxymethyl-7,8-dihydropterin diphosphate + 4-Aminobenzoate <=> Diphosphate + Dihydropteroate (R03067, EC 2.5.1.15). Catalysed by dihydropteroate synthase: M943_06315, M943_18545.
(11) Dihydropteroate <=> Dihydrofolate. ATP + Dihydropteroate + L-Glutamate <=> ADP + Orthophosphate + Dihydrofolate (R02237, EC 6.3.2.12, 6.3.2.17). Catalysed by dihydrofolate synthase / folylpolyglutamate synthase: M943_12650.
(12) Dihydrofolate <=> Tetrahydrofolate. Tetrahydrofolate + NAD+ <=> Dihydrofolate + NADH + H+ (R00936, EC 1.5.1.3). Catalysed by dihydrofolate reductase: M943_14275. Alternatively: Tetrahydrofolate + NADP+ <=> Dihydrofolate + NADPH + H+ (R00939, EC 1.5.1.3). Catalysed by dihydrofolate reductase: M943_14275.

## Reductive citrate cycle (Arnon-Buchanan cycle) (module M00173, partly present)
(1) Acetyl-CoA <=> Pyruvate. Reaction R01196 (M943_12680, M943_12675), as in the alternative to steps 1-3 of module M00307.
(2) Pyruvate <=> Phosphoenolpyruvate. ATP + Pyruvate + Orthophosphate <=> AMP + Phosphoenolpyruvate + Diphosphate (R00206, EC 2.7.9.1). Catalysed by pyruvate, orthophosphate dikinase: M943_05910.
(3) Phosphoenolpyruvate <=> Oxaloacetate. Reaction R00345. No gene is listed for this step.
  Alternative to steps 2-3: Pyruvate <=> Oxaloacetate. ATP + Pyruvate + HCO3- <=> ADP + Orthophosphate + Oxaloacetate (R00344, EC 6.4.1.1). Catalysed by pyruvate carboxylase: M943_15285.
(4) Oxaloacetate <=> (S)-Malate. Reaction R00342 (M943_06485), as in step 10 of module M00009.
(5) (S)-Malate <=> Fumarate. Reaction R01082 (M943_05790), as in step 9 of module M00009.
(6) Fumarate <=> Succinate. Reaction R02164 (sdhA, M943_17155, M943_01315, M943_17160, M943_17145, M943_17150, M943_08110, M943_08115, M943_08120, M943_08125), as in step 8 of module M00009.
(7) Succinate <=> Succinyl-CoA. Reaction R00405 (M943_04990, M943_04985), as in step 7 of module M00009.
(8) Succinyl-CoA <=> 2-Oxoglutarate. Reaction R01197 (M943_12680, M943_12675), as in the alternative to steps 4-5 of module M00009.
(9) 2-Oxoglutarate <=> Isocitrate. Reaction R00267 (M943_00370, M943_17245), as in step 3 of module M00009.
(10) Isocitrate <=> cis-Aconitate. Reaction R01900 (M943_07735), as in step 2 of module M00009.
(11) cis-Aconitate <=> Citrate. Reaction R01325 (M943_07735), as in step 2 of module M00009.
(12) Citrate <=> (3S)-Citryl-CoA. Reaction R01322. No gene is listed for this step.
(13) (3S)-Citryl-CoA <=> Oxaloacetate + Acetyl-CoA. Reaction R00354. No gene is listed for this step.

## Heme biosynthesis, plants and bacteria, glutamate => heme (module M00121, partly present)
(1) L-Glutamate <=> L-Glutamyl-tRNA(Glu). tRNA(Glu) + L-Glutamate + ATP <=> L-Glutamyl-tRNA(Glu) + Diphosphate + AMP (R05578, EC 6.1.1.17). Catalysed by glutamyl-tRNA synthetase: M943_15420.
(2) L-Glutamyl-tRNA(Glu) <=> (S)-4-Amino-5-oxopentanoate. Reaction R04109 (M943_02650), as in step 1 of module M00926.
(3) (S)-4-Amino-5-oxopentanoate <=> 5-Aminolevulinate. Reaction R02272 (M943_02720), as in step 2 of module M00926.
(4) 5-Aminolevulinate <=> Porphobilinogen. Reaction R00036 (M943_02665), as in step 3 of module M00926.
(5) Porphobilinogen <=> Hydroxymethylbilane. Reaction R00084 (M943_02655), as in step 4 of module M00926.
(6) Hydroxymethylbilane <=> Uroporphyrinogen III. Reaction R03165 (M943_01375, M943_02660), as in step 5 of module M00926.
(7) Uroporphyrinogen III <=> Coproporphyrinogen III. Reaction R03197 (M943_13850), as in step 6 of module M00926.
(8) Coproporphyrinogen III <=> Protoporphyrinogen IX. Reaction R03220 or R06895. No gene is listed for this step.
(9) Protoporphyrinogen IX <=> Protoporphyrin. Protoporphyrinogen IX + 3 Oxygen <=> Protoporphyrin + 3 Hydrogen peroxide (R03222, EC 1.3.3.4). Catalysed by protoporphyrinogen/coproporphyrinogen III oxidase: M943_13845.
(10) Protoporphyrin <=> Heme. Protoporphyrin + Fe2+ <=> Heme + 2 H+ (R00310, EC 4.98.1.1). Catalysed by protoporphyrin/coproporphyrin ferrochelatase: M943_07785.

## Riboflavin biosynthesis, plants and bacteria, GTP => riboflavin/FMN/FAD (module M00125, partly present)
(1) GTP <=> 2,5-Diamino-6-(5-phospho-D-ribosylamino)pyrimidin-4(3H)-one. GTP + 4 H2O <=> Formate + 2,5-Diamino-6-(5-phospho-D-ribosylamino)pyrimidin-4(3H)-one + 2 Orthophosphate (R00425, EC 3.5.4.25). Catalysed by 3,4-dihydroxy 2-butanone 4-phosphate synthase / GTP cyclohydrolase II: M943_07410, M943_10070.
(2) 2,5-Diamino-6-(5-phospho-D-ribosylamino)pyrimidin-4(3H)-one <=> 5-Amino-6-(5'-phosphoribosylamino)uracil. 2,5-Diamino-6-(5-phospho-D-ribosylamino)pyrimidin-4(3H)-one + H2O <=> 5-Amino-6-(5'-phosphoribosylamino)uracil + Ammonia (R03459, EC 3.5.4.26). Catalysed by diaminohydroxyphosphoribosylaminopyrimidine deaminase / 5-amino-6-(5-phosphoribosylamino)uracil reductase: M943_07390.
(3) 5-Amino-6-(5'-phosphoribosylamino)uracil <=> 5-Amino-6-(5'-phospho-D-ribitylamino)uracil. 5-Amino-6-(5'-phospho-D-ribitylamino)uracil + NADP+ <=> 5-Amino-6-(5'-phosphoribosylamino)uracil + NADPH + H+ (R03458, EC 1.1.1.193). Catalysed by diaminohydroxyphosphoribosylaminopyrimidine deaminase / 5-amino-6-(5-phosphoribosylamino)uracil reductase: M943_07390.
(4) 5-Amino-6-(5'-phospho-D-ribitylamino)uracil <=> 5-Amino-6-(1-D-ribitylamino)uracil. Reaction R07280. No gene is listed for this step.
(5) New starting compound: D-Ribulose 5-phosphate <=> L-3,4-Dihydroxybutan-2-one 4-phosphate. D-Ribulose 5-phosphate <=> L-3,4-Dihydroxybutan-2-one 4-phosphate + Formate (R07281, EC 4.1.99.12). Catalysed by 3,4-dihydroxy 2-butanone 4-phosphate synthase / GTP cyclohydrolase II: M943_07410, M943_10070.
(6) 5-Amino-6-(1-D-ribitylamino)uracil + L-3,4-Dihydroxybutan-2-one 4-phosphate <=> 6,7-Dimethyl-8-(D-ribityl)lumazine. 5-Amino-6-(1-D-ribitylamino)uracil + L-3,4-Dihydroxybutan-2-one 4-phosphate <=> 6,7-Dimethyl-8-(D-ribityl)lumazine + 2 H2O + Orthophosphate (R04457, EC 2.5.1.78). Catalysed by 6,7-dimethyl-8-ribityllumazine synthase: M943_07415.
(7) 6,7-Dimethyl-8-(D-ribityl)lumazine <=> Riboflavin. 2 6,7-Dimethyl-8-(D-ribityl)lumazine <=> Riboflavin + 5-Amino-6-(1-D-ribitylamino)uracil (R00066, EC 2.5.1.9). Catalysed by riboflavin synthase: M943_07405.
(8) Riboflavin <=> FMN. ATP + Riboflavin <=> ADP + FMN (R00549, EC 2.7.1.26). Catalysed by riboflavin kinase / FMN adenylyltransferase: M943_14390.
(9) FMN <=> FAD. ATP + FMN <=> Diphosphate + FAD (R00161, EC 2.7.7.2). Catalysed by riboflavin kinase / FMN adenylyltransferase: M943_14390.

## Menaquinone biosynthesis, chorismate (+ polyprenyl-PP) => menaquinol (module M00116, partly present)
(1) Chorismate <=> Isochorismate (R01717, EC 5.4.4.2). Catalysed by isochorismate synthase: M943_16610.
(2) Isochorismate <=> 2-Succinyl-5-enolpyruvyl-6-hydroxy-3-cyclohexene-1-carboxylate. Isochorismate + 2-Oxoglutarate <=> 2-Succinyl-5-enolpyruvyl-6-hydroxy-3-cyclohexene-1-carboxylate + CO2 (R08165, EC 2.2.1.9). Catalysed by 2-succinyl-5-enolpyruvyl-6-hydroxy-3-cyclohexene-1-carboxylate synthase: M943_02875.
(3) 2-Succinyl-5-enolpyruvyl-6-hydroxy-3-cyclohexene-1-carboxylate <=> (1R,6R)-6-Hydroxy-2-succinylcyclohexa-2,4-diene-1-carboxylate. Reaction R08166. No gene is listed for this step.
(4) (1R,6R)-6-Hydroxy-2-succinylcyclohexa-2,4-diene-1-carboxylate <=> 2-Succinylbenzoate. 2-Succinylbenzoate + H2O <=> (1R,6R)-6-Hydroxy-2-succinylcyclohexa-2,4-diene-1-carboxylate (R04031, EC 4.2.1.113). Catalysed by o-succinylbenzoate synthase: M943_02865.
(5) 2-Succinylbenzoate <=> 2-Succinylbenzoyl-CoA. ATP + 2-Succinylbenzoate + CoA <=> AMP + Diphosphate + 2-Succinylbenzoyl-CoA (R04030, EC 6.2.1.26). Catalysed by o-succinylbenzoate---CoA ligase: M943_02810.
(6) 2-Succinylbenzoyl-CoA <=> 1,4-Dihydroxy-2-naphthoyl-CoA. 2-Succinylbenzoyl-CoA <=> 1,4-Dihydroxy-2-naphthoyl-CoA + H2O (R07263, EC 4.1.3.36). Catalysed by naphthoate synthase: M943_02840.
(7) 1,4-Dihydroxy-2-naphthoyl-CoA <=> 1,4-Dihydroxy-2-naphthoate. 1,4-Dihydroxy-2-naphthoyl-CoA + H2O <=> 1,4-Dihydroxy-2-naphthoate + CoA (R07262, EC 3.1.2.28). Catalysed by 1,4-dihydroxy-2-naphthoyl-CoA hydrolase: M943_09600.
(8) 1,4-Dihydroxy-2-naphthoate + all-trans-Polyprenyl diphosphate <=> Demethylmenaquinol. all-trans-Polyprenyl diphosphate + 1,4-Dihydroxy-2-naphthoate <=> Demethylmenaquinol + Diphosphate + CO2 (R10757, EC 2.5.1.74). Catalysed by 1,4-dihydroxy-2-naphthoate polyprenyltransferase: M943_02770.
(9) Demethylmenaquinol <=> Menaquinol. Demethylmenaquinol + S-Adenosyl-L-methionine <=> Menaquinol + S-Adenosyl-L-homocysteine (R09736, EC 2.1.1.163). Catalysed by demethylmenaquinone methyltransferase / 2-methoxy-6-polyprenyl-1,4-benzoquinol methylase: M943_02890.

## Cobalamin biosynthesis, aerobic, uroporphyrinogen III => precorrin 2 => cobyrinate a,c-diamide (module M00925, partly present)
(1) Uroporphyrinogen III <=> Precorrin 2. Reaction R03194 (M943_14700, M943_02660), as in step 6 of module M00846.
(2) Precorrin 2 <=> Precorrin 3A. S-Adenosyl-L-methionine + Precorrin 2 <=> S-Adenosyl-L-homocysteine + Precorrin 3A + H+ (R03948, EC 2.1.1.130). Catalysed by precorrin-2 C20-methyltransferase / precorrin-3B C17-methyltransferase: M943_10710.
(3) Precorrin 3A <=> Precorrin 3B. Precorrin 3A + Oxygen + NADH + H+ <=> Precorrin 3B + NAD+ + H2O (R05217, EC 1.14.13.83). Catalysed by precorrin-3B synthase: M943_10700.
(4) Precorrin 3B <=> Precorrin 4. S-Adenosyl-L-methionine + Precorrin 3B <=> S-Adenosyl-L-homocysteine + Precorrin 4 (R05180, EC 2.1.1.131). Catalysed by precorrin-2 C20-methyltransferase / precorrin-3B C17-methyltransferase: M943_10710.
(5) Precorrin 4 <=> Precorrin 5. S-Adenosyl-L-methionine + Precorrin 4 <=> S-Adenosyl-L-homocysteine + Precorrin 5 (R05181, EC 2.1.1.133). Catalysed by precorrin-4/cobalt-precorrin-4 C11-methyltransferase: M943_10730.
(6) Precorrin 5 <=> Precorrin 6X. Reaction R05219. No gene is listed for this step.
(7) Precorrin 6X <=> Precorrin 6Y. Reaction R05150. No gene is listed for this step.
(8) Precorrin 6Y <=> Precorrin 8X. 2 S-Adenosyl-L-methionine + Precorrin 6Y <=> 2 S-Adenosyl-L-homocysteine + Precorrin 8X + CO2 (R05149, EC 2.1.1.132). Catalysed by precorrin-6B C5,15-methyltransferase / cobalt-precorrin-6B C5,C15-methyltransferase: M943_10735.
(9) Precorrin 8X <=> Hydrogenobyrinate (R05177, EC 5.4.99.61). Catalysed by precorrin-8X/cobalt-precorrin-8 methylmutase: M943_10705.
(10) Hydrogenobyrinate <=> Hydrogenobyrinate a,c diamide. Reaction R05224. No gene is listed for this step.
(11) Hydrogenobyrinate a,c diamide <=> Cob(II)yrinate a,c diamide. Hydrogenobyrinate a,c diamide + Cobalt ion + ATP + H2O <=> Cob(II)yrinate a,c diamide + Orthophosphate + ADP + H+ (R05227, EC 6.6.1.2). Catalysed by cobaltochelatase CobN: cobN (M943_10685).

## Leucine degradation, leucine => acetoacetate + acetyl-CoA (module M00036, partly present)
(1) L-Leucine <=> 4-Methyl-2-oxopentanoate. L-Leucine + 2-Oxoglutarate <=> 4-Methyl-2-oxopentanoate + L-Glutamate (R01090, EC 2.6.1.42). Catalysed by branched-chain amino acid aminotransferase: M943_11435.
(2) 4-Methyl-2-oxopentanoate + Enzyme N6-(lipoyl)lysine => [Dihydrolipoyllysine-residue (2-methylpropanoyl)transferase] S-(3-methylbutanoyl)dihydrolipoyllysine. 4-Methyl-2-oxopentanoate + Thiamin diphosphate <=> 3-Methyl-1-hydroxybutyl-ThPP + CO2 (R07601, EC 1.2.4.4). Catalysed by 2-oxoisovalerate dehydrogenase E1 component subunit alpha: M943_12890; 2-oxoisovalerate dehydrogenase E1 component subunit beta: M943_12885. Then: 3-Methyl-1-hydroxybutyl-ThPP + Enzyme N6-(lipoyl)lysine <=> [Dihydrolipoyllysine-residue (2-methylpropanoyl)transferase] S-(3-methylbutanoyl)dihydrolipoyllysine + Thiamin diphosphate (R07602, EC 1.2.4.4). Catalysed by 2-oxoisovalerate dehydrogenase E1 component subunit alpha: M943_12890; 2-oxoisovalerate dehydrogenase E1 component subunit beta: M943_12885.
(3) [Dihydrolipoyllysine-residue (2-methylpropanoyl)transferase] S-(3-methylbutanoyl)dihydrolipoyllysine <=> 3-Methylbutanoyl-CoA + Enzyme N6-(dihydrolipoyl)lysine. 3-Methylbutanoyl-CoA + Enzyme N6-(dihydrolipoyl)lysine <=> CoA + [Dihydrolipoyllysine-residue (2-methylpropanoyl)transferase] S-(3-methylbutanoyl)dihydrolipoyllysine (R04097, EC 2.3.1.168). Catalysed by 2-oxoisovalerate dehydrogenase E2 component (dihydrolipoyl transacylase): M943_12880.
(4) Enzyme N6-(dihydrolipoyl)lysine <=> Enzyme N6-(lipoyl)lysine. Reaction R07618 (M943_02395), as in step 6 of module M00009.
(5) From the product of step 3: 3-Methylbutanoyl-CoA <=> 3-Methylcrotonyl-CoA. 3-Methylbutanoyl-CoA + FAD <=> 3-Methylcrotonyl-CoA + FADH2 (R04095, EC 1.3.8.7). Catalysed by acyl-CoA dehydrogenase: M943_00720, M943_00845, M943_01230, M943_05115, M943_16210.
(6) 3-Methylcrotonyl-CoA <=> 3-Methylglutaconyl-CoA. ATP + 3-Methylcrotonyl-CoA + HCO3- <=> ADP + Orthophosphate + 3-Methylglutaconyl-CoA (R04138, EC 6.4.1.4). Catalysed by 3-methylcrotonyl-CoA carboxylase alpha subunit: M943_12915; 3-methylcrotonyl-CoA carboxylase beta subunit: M943_12920.
(7) 3-Methylglutaconyl-CoA <=> (S)-3-Hydroxy-3-methylglutaryl-CoA. Reaction R02085. No gene is listed for this step.
(8) (S)-3-Hydroxy-3-methylglutaryl-CoA <=> Acetoacetate. Reaction R01360. No gene is listed for this step.

## Shikimate pathway, phosphoenolpyruvate + erythrose-4P => chorismate (module M00022, partly present)
(1) Phosphoenolpyruvate + D-Erythrose 4-phosphate <=> 2-Dehydro-3-deoxy-D-arabino-heptonate 7-phosphate. Phosphoenolpyruvate + D-Erythrose 4-phosphate + H2O <=> 2-Dehydro-3-deoxy-D-arabino-heptonate 7-phosphate + Orthophosphate (R01826, EC 2.5.1.54). Catalysed by 3-deoxy-7-phosphoheptulonate synthase: M943_11265.
(2) 2-Dehydro-3-deoxy-D-arabino-heptonate 7-phosphate <=> 3-Dehydroquinate. 2-Dehydro-3-deoxy-D-arabino-heptonate 7-phosphate <=> 3-Dehydroquinate + Orthophosphate (R03083, EC 4.2.3.4). Catalysed by 3-dehydroquinate synthase: M943_13120.
(3) 3-Dehydroquinate <=> 3-Dehydroshikimate. 3-Dehydroquinate <=> 3-Dehydroshikimate + H2O (R03084, EC 4.2.1.10). Catalysed by 3-dehydroquinate dehydratase II: M943_13115.
(4) 3-Dehydroshikimate <=> Shikimate. Reaction R02413. No gene is listed for this step.
(5) Shikimate <=> Shikimate 3-phosphate. ATP + Shikimate <=> ADP + Shikimate 3-phosphate (R02412, EC 2.7.1.71). Catalysed by shikimate kinase: M943_13125.
(6) Shikimate 3-phosphate <=> 5-O-(1-Carboxyvinyl)-3-phosphoshikimate. Phosphoenolpyruvate + Shikimate 3-phosphate <=> Orthophosphate + 5-O-(1-Carboxyvinyl)-3-phosphoshikimate (R03460, EC 2.5.1.19). Catalysed by 3-phosphoshikimate 1-carboxyvinyltransferase: M943_16680.
(7) 5-O-(1-Carboxyvinyl)-3-phosphoshikimate <=> Chorismate. 5-O-(1-Carboxyvinyl)-3-phosphoshikimate <=> Chorismate + Orthophosphate (R01714, EC 4.2.3.5). Catalysed by chorismate synthase: M943_13130.

## De novo pyrimidine biosynthesis, glutamine (+ PRPP) => UMP (module M00051, partly present)
(1) L-Glutamine <=> Carbamoyl phosphate. Reaction R00575 (M943_07260, M943_07255), as in step 2 of module M00978.
(2) Carbamoyl phosphate <=> N-Carbamoyl-L-aspartate. Carbamoyl phosphate + L-Aspartate <=> Orthophosphate + N-Carbamoyl-L-aspartate (R01397, EC 2.1.3.2). Catalysed by aspartate carbamoyltransferase catalytic subunit: M943_07240.
(3) N-Carbamoyl-L-aspartate <=> (S)-Dihydroorotate. (S)-Dihydroorotate + H2O <=> N-Carbamoyl-L-aspartate (R01993, EC 3.5.2.3). Catalysed by dihydroorotase: pyrC (M943_07245).
(4) (S)-Dihydroorotate <=> Orotate. (S)-Dihydroorotate + Quinone <=> Orotate + Hydroquinone (R01868, EC 1.3.5.2). Catalysed by dihydroorotate dehydrogenase: M943_11065.
(5) Orotate + 5-Phospho-alpha-D-ribose 1-diphosphate <=> Orotidine 5'-phosphate. Orotidine 5'-phosphate + Diphosphate <=> Orotate + 5-Phospho-alpha-D-ribose 1-diphosphate (R01870, EC 2.4.2.10). Catalysed by orotate phosphoribosyltransferase: M943_01990.
(6) Orotidine 5'-phosphate <=> UMP. Orotidine 5'-phosphate <=> UMP + CO2 (R00965, EC 4.1.1.23). Catalysed by orotidine-5'-phosphate decarboxylase: M943_07265.

## F420 biosynthesis, archaea (module M00378, partly present)
(1) 5-Amino-6-(1-D-ribitylamino)uracil <=> 5-Amino-5-(4-hydroxybenzyl)-6-(D-ribitylimino)-5,6-dihydrouracil. 5-Amino-6-(1-D-ribitylamino)uracil + L-Tyrosine + S-Adenosyl-L-methionine <=> 5-Amino-5-(4-hydroxybenzyl)-6-(D-ribitylimino)-5,6-dihydrouracil + Iminoglycine + L-Methionine + 5'-Deoxyadenosine (R12161, EC 2.5.1.147). Catalysed by FO synthase: fbiC (M943_06155).
(2) 5-Amino-5-(4-hydroxybenzyl)-6-(D-ribitylimino)-5,6-dihydrouracil <=> 7,8-Didemethyl-8-hydroxy-5-deazariboflavin. 5-Amino-5-(4-hydroxybenzyl)-6-(D-ribitylimino)-5,6-dihydrouracil + S-Adenosyl-L-methionine <=> 7,8-Didemethyl-8-hydroxy-5-deazariboflavin + Ammonia + L-Methionine + 5'-Deoxyadenosine (R12162, EC 4.3.1.32). Catalysed by FO synthase: fbiC.
(3) New starting compound: (2S)-2-Phospholactate <=> (2S)-Lactyl-2-diphospho-5'-guanosine. (2S)-2-Phospholactate + GTP <=> (2S)-Lactyl-2-diphospho-5'-guanosine + Diphosphate (R09397, EC 2.7.7.68). Catalysed by 2-phospho-L-lactate/phosphoenolpyruvate guanylyltransferase: M943_15365.
(4) (2S)-Lactyl-2-diphospho-5'-guanosine + 7,8-Didemethyl-8-hydroxy-5-deazariboflavin <=> Coenzyme F420-0. 7,8-Didemethyl-8-hydroxy-5-deazariboflavin + (2S)-Lactyl-2-diphospho-5'-guanosine <=> Coenzyme F420-0 + GMP (R09398, EC 2.7.8.28). Catalysed by LPPG:FO 2-phospho-L-lactate transferase: M943_16845.
(5) Coenzyme F420-0 <=> Coenzyme F420-1. Coenzyme F420-0 + GTP + L-Glutamate <=> Coenzyme F420-1 + GDP + Orthophosphate (R09399, EC 6.3.2.31). Catalysed by dehydro coenzyme F420 reductase / coenzyme F420-0:L-glutamate ligase / coenzyme F420-1:gamma-L-glutamate ligase: M943_16850.
(6) Coenzyme F420-1 <=> Coenzyme F420. Coenzyme F420-1 + GTP + L-Glutamate <=> Coenzyme F420 + GDP + Orthophosphate (R09400, EC 6.3.2.34). Catalysed by dehydro coenzyme F420 reductase / coenzyme F420-0:L-glutamate ligase / coenzyme F420-1:gamma-L-glutamate ligase: M943_16850.

## Thiamine biosynthesis, prokaryotes, AIR (+ DXP/glycine) => TMP/TPP (module M00895, partly present)
(1) Sulfur-carrier protein <=> Adenylyl-[sulfur-carrier protein]. Reaction R07459. No gene is listed for this step.
(2) Adenylyl-[sulfur-carrier protein] <=> Thiocarboxy-[sulfur-carrier protein]. Reaction R07461. No gene is listed for this step.
(3) New starting compound: Glycine <=> Iminoglycine. Glycine + Oxygen <=> Iminoglycine + Hydrogen peroxide (R07463, EC 1.4.3.19). Catalysed by glycine oxidase: M943_02150.
(4) 1-Deoxy-D-xylulose 5-phosphate + Iminoglycine + Thiocarboxy-[sulfur-carrier protein] <=> 2-[(2R,5Z)-2-Carboxy-4-methylthiazol-5(2H)-ylidene]ethyl phosphate. 1-Deoxy-D-xylulose 5-phosphate + Iminoglycine + Thiocarboxy-[sulfur-carrier protein] <=> 2-[(2R,5Z)-2-Carboxy-4-methylthiazol-5(2H)-ylidene]ethyl phosphate + Sulfur-carrier protein + 2 H2O (R10247, EC 2.8.1.10). Catalysed by thiazole synthase: thiG (M943_02160).
(5) 2-[(2R,5Z)-2-Carboxy-4-methylthiazol-5(2H)-ylidene]ethyl phosphate <=> 2-(2-Carboxy-4-methylthiazol-5-yl)ethyl phosphate. Reaction R09977. No gene is listed for this step.
(6) New starting compound: Aminoimidazole ribotide <=> 4-Amino-2-methyl-5-(phosphooxymethyl)pyrimidine. Aminoimidazole ribotide + S-Adenosyl-L-methionine <=> 4-Amino-2-methyl-5-(phosphooxymethyl)pyrimidine + 5'-Deoxyadenosine + L-Methionine + Formate + CO (R03472, EC 4.1.99.17). Catalysed by phosphomethylpyrimidine synthase: M943_02195.
(7) 4-Amino-2-methyl-5-(phosphooxymethyl)pyrimidine <=> 4-Amino-5-hydroxymethyl-2-methylpyrimidine diphosphate. ATP + 4-Amino-2-methyl-5-(phosphooxymethyl)pyrimidine <=> ADP + 4-Amino-5-hydroxymethyl-2-methylpyrimidine diphosphate (R04509, EC 2.7.4.7). Catalysed by hydroxymethylpyrimidine/phosphomethylpyrimidine kinase: M943_02190.
(8) 4-Amino-5-hydroxymethyl-2-methylpyrimidine diphosphate + 2-(2-Carboxy-4-methylthiazol-5-yl)ethyl phosphate <=> Thiamin monophosphate. 4-Amino-5-hydroxymethyl-2-methylpyrimidine diphosphate + 2-(2-Carboxy-4-methylthiazol-5-yl)ethyl phosphate <=> Thiamin monophosphate + Diphosphate + CO2 (R10712, EC 2.5.1.3). Catalysed by thiamine-phosphate pyrophosphorylase: M943_02145.
(9) Thiamin monophosphate <=> Thiamin diphosphate. ATP + Thiamin monophosphate <=> ADP + Thiamin diphosphate (R00617, EC 2.7.4.16). Catalysed by thiamine-monophosphate kinase: M943_15330.

## Tryptophan biosynthesis, chorismate => tryptophan (module M00023, partly present)
(1) Chorismate <=> Anthranilate. Chorismate + Ammonia <=> Anthranilate + Pyruvate + H2O (R00985, EC 4.1.3.27). Catalysed by anthranilate synthase component I: M943_08385. Alternatively: Chorismate + L-Glutamine <=> Anthranilate + Pyruvate + L-Glutamate (R00986, EC 4.1.3.27). Catalysed by anthranilate synthase component I: M943_08385.
